One subsystem of bsubtilis (hollowjellyfish0405/GEM-Analysis-gapseq-AlphaGEM-Zebrafish), a genome-scale metabolic model of an organism or community that the file does not name: 4 reactions and 6 genes.

- L-Serine → Pyruvate + NH3 in the cytosol. L-serine ammonia-lyase (EC 4.3.1.17, 4.2.1.13), encoded by sp_O34607_O34607 and sp_O34635_O34635 and sp_P37946_P37946.
- Phosphate + Propionyl-CoA ⇌ CoA + Propionyl phosphate in the cytosol. propanoyl-CoA:phosphate propanoyltransferase (EC 2.3.1.222), encoded by sp_P39646_P39646.
- L-Threonine → NH3 + 2-Oxobutyrate in the cytosol. L-threonine ammonia-lyase (2-oxobutanoate-forming) (EC 4.3.1.19, 4.2.1.16), encoded by sp_P37946_P37946.
- H+ + ATP + Isobutyrate ⇌ ADP + 2-Methylpropionyl phosphate in the cytosol. ATP:branched-chain-fatty-acid 1-phosphotransferase (EC 2.7.2.7, 2.7.2.1, 2.7.2.15, 2.7.2.14), encoded by sp_P37877_P37877 or sp_P54532_P54532.

Genes: sp_O34607_O34607, sp_O34635_O34635, sp_P37946_P37946, sp_P39646_P39646, sp_P37877_P37877, sp_P54532_P54532

Subsystem: L-threonine degradation I